1522.0 (lanl/friendlyNets): Fatty acid elongation
Organism: [Clostridium] innocuum
6 reactions and 2 genes.
The model file names no subsystems; reactions are grouped by the subsystem or pathway that their identifiers have in BiGG, VMH, KEGG or MetaCyc, so a group may be only a fragment of its pathway.

1. Hexanoyl-CoA:acetyl-CoA C-acyltransferase, EC 2.3.1.16
   Hexanoyl-CoA + Acetyl-CoA ⇌ 3-Oxooctanoyl-CoA + CoA  (cytosol)
   Genes: QQR26025.1 or QQR26026.1

2. Octanoyl-CoA:acetyl-CoA C-acyltransferase, EC 2.3.1.16
   Octanoyl-CoA + Acetyl-CoA ⇌ 3-Oxodecanoyl-CoA + CoA  (cytosol)
   Genes: QQR26025.1 or QQR26026.1 or QQR26025.1 or QQR26026.1

3. myristoyl-CoA:acetylCoA C-myristoyltransferase, EC 2.3.1.155, 2.3.1.16
   Myristoyl-CoA + Acetyl-CoA ⇌ 3-Oxopalmitoyl-CoA + CoA  (cytosol)
   Genes: QQR26025.1 or QQR26026.1

4. Decanoyl-CoA:acetyl-CoA C-acyltransferase, EC 2.3.1.16
   Decanoyl-CoA + Acetyl-CoA ⇌ 3-Oxododecanoyl-CoA + CoA  (cytosol)
   Genes: QQR26025.1 or QQR26026.1 or QQR26025.1 or QQR26026.1

5. butanoyl-CoA:acetyl-CoA C-butanoyltransferase, EC 2.3.1.16, 2.3.1.9
   Acetyl-CoA + Butyryl-CoA ⇌ 3-Oxohexanoyl-CoA + CoA  (cytosol)
   Genes: QQR26025.1 or QQR26026.1 or QQR26025.1 or QQR26026.1

6. Lauroyl-CoA:acetyl-CoA C-acyltransferase, EC 2.3.1.16
   Lauroyl-CoA + Acetyl-CoA ⇌ 3-Oxotetradecanoyl-CoA + CoA  (cytosol)
   Genes: QQR26025.1 or QQR26026.1 or QQR26025.1 or QQR26026.1

Genes: QQR26025.1, QQR26026.1